Bacteroides_34 (cgj-tang/MAMBO_MCMC_run): Lipopolysaccharide biosynthesis
Organism: an organism or community that the file does not name
18 reactions and 11 genes.
The model file names no subsystems; reactions are grouped by the subsystem or pathway that their identifiers have in BiGG, VMH, KEGG or MetaCyc, so a group may be only a fragment of its pathway.

1. 3 Hydroxytetradecanoly acyl carrier protein UDP N acetyl (rxn06729_c0), EC 2.3.1.129
   UDP-N-acetylglucosamine + HMA => UDP-3-O-(beta-hydroxymyristoyl)-N-acetylglucosamine + ACP  (cytosol_0)
   Genes: (kb|g.2291.peg.1320) or (kb|g.2291.peg.800)

2. UDP-3-O-acetylglucosamine deacetylase (rxn03146_c0), EC 3.5.1.108
   H2O + UDP-3-O-(beta-hydroxymyristoyl)-N-acetylglucosamine => Acetate + UDP-3-O-(beta-hydroxymyristoyl)-D-glucosamine  (cytosol_0)
   Genes: unknown gene

3. UDP-3-O-(3-hydroxymyristoyl)glucosamine acyltransferase (rxn06723_c0), EC 2.3.1.191
   UDP-3-O-(beta-hydroxymyristoyl)-D-glucosamine + HMA => H+ + UDP-2,3-bis(3-hydroxytetradecanoyl)glucosamine + ACP  (cytosol_0)
   Genes: kb|g.2291.peg.441

4. UDP-2,3-bis(3-hydroxytetradecanoyl)-beta-D-glucosamine:2,3-bis-(3- (rxn03159_c0), EC 2.4.1.182
   UDP-2,3-bis(3-hydroxytetradecanoyl)glucosamine + Lipid X <=> UDP + Lipid A disaccharide  (cytosol_0)
   Genes: kb|g.2291.peg.3135

5. ATP:2,3,2',3'-tetrakis(3-hydroxytetradecanoyl)-D-glucosaminyl-beta- (rxn03181_c0), EC 2.7.1.130
   ATP + Lipid A disaccharide <=> ADP + Lipid IV(A)  (cytosol_0)
   Genes: kb|g.2291.peg.3020

6. 3-deoxy-D-manno-octulosonic acid transferase (rxn03182_c0), EC 2.4.99.12
   CMP-KDO + Lipid IV(A) <=> CMP + KDO-lipid IV(A)  (cytosol_0)
   Genes: kb|g.2291.peg.3873

7. 3-deoxy-D-manno-octulosonic acid transferase (rxn03439_c0), EC 2.4.99.13
   CMP-KDO + KDO-lipid IV(A) <=> CMP + kdo2-lipid iva  (cytosol_0)
   Genes: kb|g.2291.peg.3873

8. Endotoxin Synthesis (lauroyl transferase) (rxn06865_c0), EC 2.3.1.-, 2.3.1.241
   kdo2-lipid iva + Dodecanoyl-ACP => Lauroyl-KDO2-lipid IV(A) + ACP  (cytosol_0)
   Genes: kb|g.2291.peg.1757

9. Endotoxin Synthesis (myristoyl transferase) (rxn06848_c0), EC 2.3.1.-
   Lauroyl-KDO2-lipid IV(A) + Myristoyl-ACP => kdo2-lipid a + ACP  (cytosol_0)
   Genes: unknown gene

10. UDP-2,3-bis(3-hydroxytetradecanoyl)glucosamine diphosphatase (rxn03130_c0), EC 3.6.1.54
   H2O + UDP-2,3-bis(3-hydroxytetradecanoyl)glucosamine => UMP + Lipid X  (cytosol_0)
   Genes: kb|g.2291.peg.3031

11. 2-Dehydro-3-deoxy-D-octonate-8-phosphate (rxn02331_c0), EC 2.5.1.55, 4.1.2.16
   H2O + Phosphoenolpyruvate + D-Arabinose5-phosphate => Phosphate + H+ + 3-Deoxy-D-manno-octulosonate8-phosphate  (cytosol_0)
   Genes: kb|g.2291.peg.2567

12. 3-Deoxy-D-manno-octulosonate-8-phosphate 8-phosphohydrolase (rxn02404_c0), EC 3.1.3.45
   H2O + 3-Deoxy-D-manno-octulosonate8-phosphate => Phosphate + H+ + KDO  (cytosol_0)
   Genes: kb|g.2291.peg.490

13. CTP:3-deoxy-D-manno-octulosonate cytidylyltransferase (rxn02405_c0), EC 2.7.7.38
   CTP + KDO => PPi + CMP-KDO  (cytosol_0)
   Genes: kb|g.2291.peg.1175

14. sedoheptulose 7-phosphate isomerase (rxn03917_c0), EC 5.3.1.28
   Sedoheptulose7-phosphate => D-Glycero-D-manno-heptose7-phosphate  (cytosol_0)
   Genes: unknown gene

15. D-glycero-D-manno-heptose 7-phosphate kinase (rxn03918_c0), EC 2.7.1.167
   ATP + D-Glycero-D-manno-heptose7-phosphate => ADP + D-Glycero-D-manno-heptose1-7-bisphosphate  (cytosol_0)
   Genes: unknown gene

16. D-glycero-D-manno-heptose 1,7-bisphosphate phosphatase (rxn03919_c0), EC 3.1.3.82
   H2O + D-Glycero-D-manno-heptose1-7-bisphosphate => Phosphate + H+ + D-Glycero-D-manno-heptose1-phosphate  (cytosol_0)
   Genes: unknown gene

17. D-glycero-D-manno-hepose 1-phosphate adenyltransferase (rxn03916_c0), EC 2.7.7.70
   ATP + D-Glycero-D-manno-heptose1-phosphate => PPi + ADP-D-glycero-D-manno-heptose  (cytosol_0)
   Genes: unknown gene

18. ADP-D-glycero-D-manno-heptose 6-epimerase (rxn03511_c0), EC 5.1.3.20
   ADP-D-glycero-D-manno-heptose => ADP-L-glycero-D-manno-heptose  (cytosol_0)
   Genes: unknown gene